Exchange and demand reactions in an organism or community that the file does not name
Subsystem of M_xanthus_model_V5_5 (BondonMickael/M_xanthus-E_coli-Predation), a genome-scale metabolic model of an organism or community that the file does not name. It holds 88 reactions.

Boundary reactions, extracellular space, both ways: Maltose; L-Histidine; Cd2+; Ferrichrome; Tetrathionate; L-Methionine S-oxide; BIOT; L-Methionine; Mg; Acetate; ARSENOBETAINE; Cbl; Cys-Gly; Fumarate; H2S; Sulfate; Pyridoxal; Spermidine; PPi; D-Mannitol; L-Proline; Glycerol-3-phosphate; Ornithine; Salicin; Phosphate; N-Acetyl-D-glucosamine; Pyruvate; Ethanol; Butyrate; L-Homoserine; Na+; Acetaldehyde; Molybdate; L-methionine R-oxide; Ursin; Sucrose; Dulcose; BET; L-Leucine; H2O; Sulfite; H2; L-Lysine; K+; Nitrous oxide; Cu2+; fe3; D-Fructose; GLUM; Gly-Cys; Ala-Ala; CO2; H+; Ca2+; Zn2+; Cl-; TRHL; L-Threonine; Heme; L-Glutamate; Fe-enterochlin; Mn2+; Maltohexaose; Enterobactin; Amylotriose; Arsenite; 4-Hydroxybenzoate; Butyro-betaine; D-Mannose; Chitobiose; Formate; D-Malate; Calomide; Methanol; Succinate; NH3; L-Isoleucine; Co2+; Acetoacetate; L-Valine; NO; O2; D-Lactate; H2S2O3; Palmitate.
Boundary reactions, extracellular space, closed by default: D-Glucose.
Boundary reactions, cytosol, leaves the system: glycogen(n-1); Biomass.